One subsystem of BiGGr 1392854_3, a genome-scale metabolic model of Escherichia coli M8 (genome 1392854.3): 8 reactions and 2 genes.
The model file names no subsystems; reactions are grouped by the subsystem or pathway that their identifiers have in BiGG, VMH, KEGG or MetaCyc, so a group may be only a fragment of its pathway.

- ADP(3-) + (S)-NADPHX(4-) → adenosine 5'-monophosphate(2-) + hydron + NADPH(4-) + phosphate in the cytosol. NADPHX dehydratase, encoded by MCKOFHNF_04706. Rhea 32235.
- H2O + NADPH(4-) → (R)-NADPHX(4-) in the cytosol. NADPH hydratase, encoded by MCKOFHNF_01956. Rhea 57368.
- (R)-NADPHX(4-) ⇌ (S)-NADPHX(4-) in the cytosol. NADPHX epimerase, encoded by MCKOFHNF_04706. Rhea 32227.
- H2O + NADPH(4-) → (S)-NADPHX(4-) in the cytosol. NADPH hydratase, encoded by MCKOFHNF_01956. Rhea 57372.
- H2O + NADH(2-) → (R)-NADHX(2-) in the cytosol. NADH hydratase, encoded by MCKOFHNF_01956. Rhea 57360.
- (S)-NADHX(2-) ⇌ (R)-NADHX(2-) in the cytosol. NADHX epimerase, encoded by MCKOFHNF_04706. Rhea 32215.
- ADP(3-) + (S)-NADHX(2-) → adenosine 5'-monophosphate(2-) + hydron + NADH(2-) + phosphate in the cytosol. NADHX dehydratase, encoded by MCKOFHNF_04706. Rhea 32223.
- H2O + NADH(2-) → (S)-NADHX(2-) in the cytosol. NADH hydratase, encoded by MCKOFHNF_01956. Rhea 57364.

Subsystem: Metabolite Repair